SRR9221899.asm1 (Gibbons-Lab/2021_microbiome_course_data): Lysine metabolism
Organism: an organism or community that the file does not name
5 reactions and 2 genes.
The model file names no subsystems; reactions are grouped by the subsystem or pathway that their identifiers have in BiGG, VMH, KEGG or MetaCyc, so a group may be only a fragment of its pathway.

1. Cadaverine aminotranferase (DAPAT)
   1,5-Diaminopentane + 2-Oxoglutarate => L-Glutamate + H2O + H+ + Piperideine  (cytosol)

2. 5-aminopentanoate:2-oxoglutarate aminotransferase (APTNAT), EC 2.6.1.48
   5-Aminopentanoate + 2-Oxoglutarate <=> L-Glutamate + 5-Oxopentanoate  (cytosol)
   Genes: k79_59_110

3. Glutarate-semialdehyde:NAD+ oxidoreductase (OXPTNDH), EC 1.2.1.20
   H2O + NAD+ + 5-Oxopentanoate <=> Glutarate + 2 H+ + NADH  (cytosol)

4. Glutarate hydroxylase (GLUTARH)
   2-Oxoglutarate + Glutarate + O2 => (S)-2-Hydroxyglutarate + CO2 + Succinate  (cytosol)

5. Piperideine dehydrogenase (PPRDNDH), EC 1.5.1
   2 H2O + NAD+ + Piperideine => 5-Aminopentanoate + H+ + NADH  (cytosol)
   Genes: k79_83_69

Genes: k79_59_110, k79_83_69